A KEGG organism pathway
Organism: Saccharolobus islandicus LAL14/1 (Prokaryotes > Archaea > Thermoproteota > Saccharolobus)
Projected from a reference pathway through KEGG orthologs, so not all of it need apply to this organism.

Genes:
* SiL_1720: proteasome-activating nucleotidase [K03420]
* SiL_1262: 20S proteasome, alpha and beta subunit [K03432; EC 3.4.25.1]
* SiL_1234: 20S proteasome, alpha and beta subunit [K03433; EC 3.4.25.1]
* SiL_1714: 20S proteasome, alpha and beta subunit [K03433; EC 3.4.25.1]

The pathway described above: Proteasome - Saccharolobus islandicus LAL14/1
KEGG pathway sic03050
Class: Genetic Information Processing > Folding, sorting and degradation
